One subsystem of KBase model GCF_000064305.2, a genome-scale metabolic model of Flavobacterium psychrophilum JIP02/86: 21 reactions and 16 genes.
The model file names no subsystems; reactions are grouped by the subsystem or pathway that their identifiers have in BiGG, VMH, KEGG or MetaCyc, so a group may be only a fragment of its pathway.

- ATP + H2CO3 + Holo-[carboxylase] <-> ADP + Phosphate + H+ + Carboxybiotin-carboxyl-carrier protein in the cytosol. biotin-carboxyl-carrier-protein:carbon-dioxide ligase (ADP-forming) (EC 6.3.4.14), encoded by FP2378 and FP2377. KEGG R04385.
- CoA + H+ + hexadecanoyl-acp <-> Palmitoyl-CoA + ACP in the cytosol. [Acyl-carrier-protein] acetyltransferase, encoded by FP0408.
- H+ + Malonyl-CoA + ACP <-> CoA + Malonyl-acyl-carrierprotein- in the cytosol. Malonyl-CoA:[acyl-carrier-protein] S-malonyltransferase (EC 2.3.1.39, 2.3.1.85, 2.3.1.86), encoded by FP0408. KEGG R01626.
- Butyryl-ACP + Malonyl-acyl-carrierprotein- -> CO2 + 3-Oxohexanoyl-[acp] + ACP in the cytosol. butyryl-[acyl-carrier protein]:malonyl-[acyl-carrier-protein] C-acyltransferase (decarboxylating) (EC 2.3.1.179, 2.3.1.180, 2.3.1.41), encoded by (FP1374 and FP0201 and FP2265 and FP2327 and FP2269 and FP2379 and FP1501) or FP2284. KEGG R04952.
- NADP + D-3-Hydroxyhexanoyl-[acp] <-> NADPH + 3-Oxohexanoyl-[acp] in the cytosol. (3R)-3-Hydroxyhexanoyl-[acyl-carrier-protein]:NADP+ oxidoreductase (EC 1.1.1.100, 2.3.1.85, 2.3.1.86), encoded by FP0964 and FP2264 and FP2268. KEGG R04953.
- Acetyl-CoA + ACP <-> CoA + Acetyl-ACP in the cytosol. acetyl-CoA:[acyl-carrier-protein] S-acetyltransferase (EC 2.3.1.179, 2.3.1.180, 2.3.1.38), encoded by FP0201 and FP1374 and FP2265 and FP2327 and FP2269 and FP2379 and FP1501. KEGG R01624.
- Malonyl-acyl-carrierprotein- + Acetyl-ACP -> CO2 + Acetoacetyl-ACP + ACP in the cytosol. Acyl-[acyl-carrier-protein]:malonyl-[acyl-carrier-protein] C-acyltransferase (decarboxylating) (EC 2.3.1.179, 2.3.1.180, 2.3.1.41), encoded by (FP0201 and FP1374 and FP2265 and FP2327 and FP2269 and FP2379 and FP1501) or FP2284. KEGG R04355.
- NADP + (R)-3-Hydroxybutanoyl-[acyl-carrier protein] <-> NADPH + Acetoacetyl-ACP in the cytosol. (3R)-3-Hydroxybutanoyl-[acyl-carrier protein]:NADP+ oxidoreductase (EC 1.1.1.100, 2.3.1.85, 2.3.1.86), encoded by FP0964 and FP2264 and FP2268. KEGG R04533.
- H+ + Hexanoyl-ACP + Malonyl-acyl-carrierprotein- -> CO2 + 3-oxooctanoyl-acp + ACP in the cytosol. hexanoyl-[acyl-carrier protein]:malonyl-[acyl-carrier-protein] C-acyltransferase (decarboxylating) (EC 2.3.1.179, 2.3.1.180, 2.3.1.41), encoded by (FP1374 and FP0201 and FP2265 and FP2327 and FP2269 and FP2379 and FP1501) or FP2284. KEGG R04957.
- NADP + (R)-3-Hydroxyoctanoyl-[acyl-carrier protein] <-> NADPH + H+ + 3-oxooctanoyl-acp in the cytosol. (3R)-3-Hydroxyoctanoyl-[acyl-carrier-protein]:NADP+ oxidoreductase (EC 1.1.1.100, 2.3.1.85, 2.3.1.86), encoded by FP0964 and FP2264 and FP2268. KEGG R04536.
- Decanoyl-ACP + Malonyl-acyl-carrierprotein- -> CO2 + 3-oxododecanoyl-acp + ACP in the cytosol. Decanoyl-[acyl-carrier protein]:malonyl-[acyl-carrier-protein] C-acyltransferase (decarboxylating) (EC 2.3.1.179, 2.3.1.180, 2.3.1.41), encoded by (FP1374 and FP0201 and FP2265 and FP2327 and FP2269 and FP2379 and FP1501) or FP2284. KEGG R04963.
- NADP + D-3-Hydroxydodecanoyl-[acp] <-> NADPH + 3-oxododecanoyl-acp in the cytosol. (3R)-3-Hydroxydodecanoyl-[acyl-carrier-protein]:NADP+ oxidoreductase (EC 1.1.1.100, 2.3.1.85, 2.3.1.86), encoded by FP0964 and FP2264 and FP2268. KEGG R04964.
- Dodecanoyl-ACP + Malonyl-acyl-carrierprotein- -> CO2 + 3-oxotetradecanoyl-acp + ACP in the cytosol. dodecanoyl-[acyl-carrier-protein]:malonyl-[acyl-carrier-protein] C-acyltransferase (decarboxylating) (EC 2.3.1.179, 2.3.1.180, 2.3.1.41), encoded by (FP0201 and FP1374 and FP2265 and FP2327 and FP2269 and FP2379 and FP1501) or FP2284. KEGG R04726.
- NADP + HMA <-> NADPH + 3-oxotetradecanoyl-acp in the cytosol. (3R)-3-Hydroxytetradecanoyl-[acyl-carrier-protein]:NADP+ oxidoreductase (EC 1.1.1.100, 2.3.1.85, 2.3.1.86), encoded by FP0964 and FP2264 and FP2268. KEGG R04566.
- Myristoyl-ACP + Malonyl-acyl-carrierprotein- -> CO2 + 3-oxohexadecanoyl-acp + ACP in the cytosol. Tetradecanoyl-[acyl-carrier protein]:malonyl-[acyl-carrier-protein] C-acyltransferase (decarboxylating) (EC 2.3.1.179, 2.3.1.180, 2.3.1.41), encoded by (FP0201 and FP1374 and FP2265 and FP2327 and FP2269 and FP2379 and FP1501) or FP2284. KEGG R04968.
- NADP + R-3-hydroxypalmitoyl-acyl-carrierprotein- <-> NADPH + 3-oxohexadecanoyl-acp in the cytosol. (3R)-3-Hydroxypalmitoyl-[acyl-carrier-protein]:NADP+ oxidoreductase (EC 1.1.1.100, 2.3.1.85, 2.3.1.86), encoded by FP0964 and FP2264 and FP2268. KEGG R04543.
- Octanoyl-ACP + Malonyl-acyl-carrierprotein- -> CO2 + 3-oxodecanoyl-acp + ACP in the cytosol. Octanoyl-[acyl-carrier protein]:malonyl-[acyl-carrier-protein] C-acyltransferase (decarboxylating) (EC 2.3.1.179, 2.3.1.180, 2.3.1.41), encoded by (FP1374 and FP0201 and FP2265 and FP2327 and FP2269 and FP2379 and FP1501) or FP2284. KEGG R04960.
- NADP + (R)-3-Hydroxydecanoyl-[acyl-carrier protein] <-> NADPH + H+ + 3-oxodecanoyl-acp in the cytosol. (3R)-3-Hydroxydecanoyl-[acyl-carrier-protein]:NADP+ oxidoreductase (EC 1.1.1.100, 2.3.1.85, 2.3.1.86), encoded by FP0964 and FP2264 and FP2268. KEGG R04534.
- ATP + CoA + hexadecenoate -> PPi + AMP + Hexadecenoyl-CoA in the cytosol. fatty-acid--CoA ligase (hexadecenoate), peroxisomal, encoded by FP1720.
- ATP + CoA + Palmitate -> PPi + AMP + H+ + Palmitoyl-CoA in the cytosol. Palmitate:CoA ligase (AMP-forming) (EC 6.2.1.3), encoded by FP1720. KEGG R01280.
- ATP + Acetyl-CoA + H2CO3 <-> ADP + Phosphate + H+ + Malonyl-CoA in the cytosol. Acetyl-CoA:carbon-dioxide ligase (ADP-forming) (EC 6.4.1.2), encoded by FP0905. KEGG R00742.

Genes: FP1374, FP0201, FP2265, FP2327, FP2269, FP2379, FP1501, FP2284, FP2378, FP2377, FP0408, FP0964, FP2264, FP2268, FP1720, FP0905

Subsystem: Fatty acid biosynthesis